One subsystem of blankName (saracardoso/Metabolic_Models), a genome-scale metabolic model of Homo sapiens: 44 reactions and 17 genes.

reaction | equation | compartment | EC | gene rule | PMID
MAR07501 | chondroitin sulfate A (GalNAc4S-GlcA) proteoglycan + H2O -> [protein]-L-serine + chondroitin sulfate A (GalNAc4S-GlcA), free chain | lysosome | - | - | -
MAR07502 | chondroitin sulfate A (GalNAc4S-GlcA), free chain + H2O -> chondroitin sulfate A (GalNAc4S-GlcA), degradation product 1 + H+ + sulfate | lysosome | 3.1.6.12 | ARSB | -
MAR07504 | chondroitin sulfate A (GalNAc4S-GlcA), degradation product 1 + H2O -> chondroitin sulfate A (GalNAc4S-GlcA), degradation product 2 + N-acetylgalactosamine | lysosome | 3.2.1.52 | HEXB or HEXD or HEXA | -
MAR07505 | chondroitin sulfate A (GalNAc4S-GlcA), degradation product 2 + H2O -> chondroitin sulfate A (GalNAc4S-GlcA), degradation product 3 + glucuronate | lysosome | 3.2.1.31 | KL or GUSB | -
MAR07506 | chondroitin sulfate A (GalNAc4S-GlcA), degradation product 3 + H2O -> chondroitin sulfate A (GalNAc4S-GlcA), degradation product 4 + H+ + sulfate | lysosome | 3.1.6.12 | ARSB | -
MAR07507 | chondroitin sulfate A (GalNAc4S-GlcA), degradation product 4 + H2O -> chondroitin sulfate A (GalNAc4S-GlcA), degradation product 5 + N-acetylgalactosamine | lysosome | 3.2.1.35, 3.2.1.52 | HEXB or HYAL2 or HYAL4 or SPAM1 or HYAL1 or HEXD or HYAL3 or HEXA | -
MAR07508 | chondroitin sulfate A (GalNAc4S-GlcA), degradation product 5 + 4 H2O -> D-xylose + 2 galactose + glucuronate + H+ + sulfate | lysosome | - | - | -
MAR07503 | chondroitin sulfate A (GalNAc4S-GlcA), free chain + 2 H2O -> chondroitin sulfate A (GalNAc4S-GlcA), degradation product 2 + H+ + N-acetylgalactosamine + sulfate | lysosome | 3.2.1.35, 3.2.1.52 | HEXB or HYAL2 or HYAL4 or SPAM1 or HYAL1 or HEXD or HYAL3 or HEXA | - Closed in the default model.
MAR07513 | chondroitin sulfate B - dermatan sulfate (IdoA2S-GalNAc4S) proteoglycan + H2O -> [protein]-L-serine + chondroitin sulfate B - dermatan sulfate (IdoA2S-GalNAc4S), free chain | lysosome | - | - | -
MAR07514 | chondroitin sulfate B - dermatan sulfate (IdoA2S-GalNAc4S), free chain + H2O -> chondroitin sulfate B - dermatan sulfate (IdoA2S-GalNAc4S), degradation product 1 + H+ + sulfate | lysosome | 3.1.6.12 | ARSB | -
MAR07516 | chondroitin sulfate B - dermatan sulfate (IdoA2S-GalNAc4S), degradation product 1 + H2O -> chondroitin sulfate B - dermatan sulfate (IdoA2S-GalNAc4S), degradation product 2 + N-acetylgalactosamine | lysosome | 3.2.1.52 | HEXB or HEXD or HEXA | -
MAR07517 | chondroitin sulfate B - dermatan sulfate (IdoA2S-GalNAc4S), degradation product 2 + H2O -> chondroitin sulfate B - dermatan sulfate (IdoA2S-GalNAc4S), degradation product 3 + H+ + sulfate | lysosome | 3.1.6.13 | IDS | -
MAR07518 | chondroitin sulfate B - dermatan sulfate (IdoA2S-GalNAc4S), degradation product 3 + H2O -> chondroitin sulfate A (GalNAc4S-GlcA), degradation product 3 + L-iduronic acid | lysosome | 3.2.1.76 | IDUA | -
MAR07515 | chondroitin sulfate B - dermatan sulfate (IdoA2S-GalNAc4S), free chain + 2 H2O -> chondroitin sulfate B - dermatan sulfate (IdoA2S-GalNAc4S), degradation product 2 + H+ + N-acetylgalactosamine + sulfate | lysosome | 3.2.1.35, 3.2.1.52 | HEXB or HYAL2 or HYAL4 or SPAM1 or HYAL1 or HEXD or HYAL3 or HEXA | - Closed in the default model.
MAR07525 | chondroitin sulfate C (GalNAc6S-GlcA) proteoglycan + H2O -> [protein]-L-serine + chondroitin sulfate C (GalNAc6S-GlcA), free chain | lysosome | - | - | -
MAR07526 | chondroitin sulfate C (GalNAc6S-GlcA), free chain + H2O -> chondroitin sulfate C (GalNAc6S-GlcA), degradation product 1 + H+ + sulfate | lysosome | 3.1.6.4, 3.2.1.18, 3.2.1.23, 3.4.16.5 | CTSA and GALNS and GLB1 and NEU1 | -
MAR07528 | chondroitin sulfate C (GalNAc6S-GlcA), degradation product 1 + H2O -> chondroitin sulfate C (GalNAc6S-GlcA), degradation product 2 + N-acetylgalactosamine | lysosome | 3.2.1.52 | HEXB or HEXD or HEXA | -
MAR07529 | chondroitin sulfate C (GalNAc6S-GlcA), degradation product 2 + H2O -> chondroitin sulfate C (GalNAc6S-GlcA), degradation product 3 + glucuronate | lysosome | 3.2.1.31 | KL or GUSB | -
MAR07530 | chondroitin sulfate C (GalNAc6S-GlcA), degradation product 3 + H2O -> chondroitin sulfate C (GalNAc6S-GlcA), degradation product 4 + H+ + sulfate | lysosome | 3.1.6.4, 3.2.1.18, 3.2.1.23, 3.4.16.5 | CTSA and GALNS and GLB1 and NEU1 | -
MAR07532 | chondroitin sulfate C (GalNAc6S-GlcA), degradation product 4 + H2O -> chondroitin sulfate C (GalNAc6S-GlcA), degradation product 5 + N-acetylgalactosamine | lysosome | 3.2.1.52 | HEXB or HEXD or HEXA | -
MAR07533 | chondroitin sulfate C (GalNAc6S-GlcA), degradation product 5 + 4 H2O -> D-xylose + 2 galactose + glucuronate + H+ + sulfate | lysosome | - | - | -
MAR07531 | chondroitin sulfate C (GalNAc6S-GlcA), degradation product 3 + 2 H2O -> chondroitin sulfate C (GalNAc6S-GlcA), degradation product 5 + H+ + N-acetylgalactosamine + sulfate | lysosome | 3.2.1.52 | HEXB or HEXD or HEXA | -
MAR07527 | chondroitin sulfate C (GalNAc6S-GlcA), free chain + 2 H2O -> chondroitin sulfate C (GalNAc6S-GlcA), degradation product 2 + H+ + N-acetylgalactosamine + sulfate | lysosome | 3.2.1.52 | HEXB or HEXD or HEXA | -
MAR07541 | chondroitin sulfate D (GlcNAc6S-GlcA2S) proteoglycan + H2O -> [protein]-L-serine + chondroitin sulfate D (GlcNAc6S-GlcA2S), free chain | lysosome | - | - | -
MAR07542 | chondroitin sulfate D (GlcNAc6S-GlcA2S), free chain + H2O -> chondroitin sulfate D (GlcNAc6S-GlcA2S), degradation product 1 + H+ + sulfate | lysosome | 3.1.6.4, 3.2.1.18, 3.2.1.23, 3.4.16.5 | CTSA and GALNS and GLB1 and NEU1 | -
MAR07544 | chondroitin sulfate D (GlcNAc6S-GlcA2S), degradation product 1 + H2O -> chondroitin sulfate D (GlcNAc6S-GlcA2S), degradation product 2 + N-acetylgalactosamine | lysosome | 3.2.1.52 | HEXB or HEXD or HEXA | -
MAR07545 | chondroitin sulfate D (GlcNAc6S-GlcA2S), degradation product 2 + H2O -> chondroitin sulfate D (GlcNAc6S-GlcA2S), degradation product 3 + H+ + sulfate | lysosome | - | - | -
MAR07546 | chondroitin sulfate D (GlcNAc6S-GlcA2S), degradation product 3 + H2O -> chondroitin sulfate D (GlcNAc6S-GlcA2S), degradation product 4 + glucuronate | lysosome | 3.2.1.31 | KL or GUSB | -
MAR07547 | chondroitin sulfate D (GlcNAc6S-GlcA2S), degradation product 4 + H2O -> chondroitin sulfate D (GlcNAc6S-GlcA2S), degradation product 5 + H+ + sulfate | lysosome | 3.1.6.4, 3.2.1.18, 3.2.1.23, 3.4.16.5 | CTSA and GALNS and GLB1 and NEU1 | -
MAR07549 | chondroitin sulfate D (GlcNAc6S-GlcA2S), degradation product 5 + H2O -> chondroitin sulfate D (GlcNAc6S-GlcA2S), degradation product 6 + N-acetylgalactosamine | lysosome | 3.2.1.52 | HEXB or HEXD or HEXA | -
MAR07550 | chondroitin sulfate D (GlcNAc6S-GlcA2S), degradation product 6 + H2O -> chondroitin sulfate C (GalNAc6S-GlcA), degradation product 5 + H+ + sulfate | lysosome | - | - | -
MAR07548 | chondroitin sulfate D (GlcNAc6S-GlcA2S), degradation product 4 + 2 H2O -> chondroitin sulfate D (GlcNAc6S-GlcA2S), degradation product 6 + H+ + N-acetylgalactosamine + sulfate | lysosome | 3.2.1.52 | HEXB or HEXD or HEXA | -
MAR07543 | chondroitin sulfate D (GlcNAc6S-GlcA2S), free chain + 2 H2O -> chondroitin sulfate D (GlcNAc6S-GlcA2S), degradation product 2 + H+ + N-acetylgalactosamine + sulfate | lysosome | 3.2.1.52 | HEXB or HEXD or HEXA | -
MAR07557 | chondroitin sulfate E (GalNAc4,6diS-GlcA) proteoglycan + H2O -> [protein]-L-serine + chondroitin sulfate E (GalNAc4,6diS-GlcA), free chain | lysosome | - | - | -
MAR07558 | chondroitin sulfate E (GalNAc4,6diS-GlcA), free chain + H2O -> chondroitin sulfate E (GalNAc4,6diS-GlcA), degradation product 1 + H+ + sulfate | lysosome | 3.1.6.12 | ARSB | -
MAR07560 | chondroitin sulfate E (GalNAc4,6diS-GlcA), degradation product 1 + H2O -> chondroitin sulfate E (GalNAc4,6diS-GlcA), degradation product 2 + H+ + sulfate | lysosome | 3.1.6.4, 3.2.1.18, 3.2.1.23, 3.4.16.5 | CTSA and GALNS and GLB1 and NEU1 | -
MAR07561 | chondroitin sulfate E (GalNAc4,6diS-GlcA), degradation product 2 + H2O -> chondroitin sulfate E (GalNAc4,6diS-GlcA), degradation product 3 + N-acetylgalactosamine | lysosome | 3.2.1.52 | HEXB or HEXD or HEXA | -
MAR07562 | chondroitin sulfate E (GalNAc4,6diS-GlcA), degradation product 3 + H2O -> chondroitin sulfate E (GalNAc4,6diS-GlcA), degradation product 4 + glucuronate | lysosome | 3.2.1.31 | KL or GUSB | -
MAR07563 | chondroitin sulfate E (GalNAc4,6diS-GlcA), degradation product 4 + 3 H2O -> chondroitin sulfate E (GalNAc4,6diS-GlcA), degradation product 7 + 2 H+ + N-acetylgalactosamine + 2 sulfate | lysosome | 3.2.1.52 | HEXB or HEXD or HEXA | -
MAR07567 | chondroitin sulfate E (GalNAc4,6diS-GlcA), degradation product 7 + 5 H2O -> D-xylose + 2 galactose + glucuronate + 2 H+ + 2 sulfate | lysosome | - | - | -
MAR07564 | chondroitin sulfate E (GalNAc4,6diS-GlcA), degradation product 4 + H2O -> chondroitin sulfate E (GalNAc4,6diS-GlcA), degradation product 5 + H+ + sulfate | lysosome | 3.1.6.12 | ARSB | -
MAR07565 | chondroitin sulfate E (GalNAc4,6diS-GlcA), degradation product 5 + H2O -> chondroitin sulfate E (GalNAc4,6diS-GlcA), degradation product 6 + H+ + sulfate | lysosome | 3.4.16.5, 3.2.1.35, 3.1.6.4, 3.2.1.23 | CTSA or HYAL2 or HYAL4 or SPAM1 or HYAL1 or GALNS or GLB1 or HYAL3 | -
MAR07566 | chondroitin sulfate E (GalNAc4,6diS-GlcA), degradation product 6 + H2O -> chondroitin sulfate E (GalNAc4,6diS-GlcA), degradation product 7 + N-acetylgalactosamine | lysosome | 3.2.1.52 | HEXB or HEXD or HEXA | -
MAR07559 | chondroitin sulfate E (GalNAc4,6diS-GlcA), free chain + 3 H2O -> chondroitin sulfate E (GalNAc4,6diS-GlcA), degradation product 3 + 2 H+ + N-acetylgalactosamine + 2 sulfate | lysosome | 3.2.1.35, 3.2.1.52 | HEXB or HYAL2 or HYAL4 or SPAM1 or HYAL1 or HEXD or HYAL3 or HEXA | - Closed in the default model.

Subsystem: Chondroitin sulfate degradation